Chloroalkane and chloroalkene degradation in Pseudomonas putida KT2440
Subsystem of RA1 (SystemsBioinformatics/pub-data), a genome-scale metabolic model of Pseudomonas putida KT2440. It holds 7 reactions and 20 genes.

1. Formaldehyde:NAD+ oxidoreductase, EC 1.2.1.46
   H2O + NAD+ + Formaldehyde <=> NADH + Formate + H+  (system)
   Genes: PP_3970 or PP_0328

2. trans-3-Chloro-2-propene-1-ol:NAD+ oxidoreductase, EC 1.1.1.1
   NAD+ + trans-3-Chloro-2-propene-1-ol <=> NADH + H+ + trans-3-Chloroallyl aldehyde  (system)
   Genes: PP_1616 or PP_3839 or PP_5210 or PP_2803 or PP_2682 or PP_2049 or PP_2426 or PP_4760

3. rxn03552, EC 1.2.1.3
   H2O + trans-3-Chloroallyl aldehyde <=> 2 H+ + trans-3-Chloroacrylic acid  (system)
   Genes: PP_2487 or PP_3646 or PP_1948 or PP_0708 or PP_5372 or PP_2694 or PP_5120 or PP_5258

4. cis-3-chloro-2-propene-1-ol:NAD+ oxidoreductase, EC 1.1.1.1
   NAD+ + cis-3-Chloro-2-propene-1-ol <=> NADH + H+ + cis-3-Chloroallyl aldehyde  (system)
   Genes: PP_1616 or PP_3839 or PP_5210 or PP_2803 or PP_2682 or PP_2049 or PP_2426 or PP_4760

5. rxn06890, EC 1.2.1.3
   H2O + cis-3-Chloroallyl aldehyde <=> 2 H+ + cis-3-Chloroacrylic acid  (system)
   Genes: PP_2487 or PP_3646 or PP_1948 or PP_0708 or PP_5372 or PP_2694 or PP_5120 or PP_5258

6. 2-chloroethanol:cytochrome c oxidoreductase, EC 1.1.2.8
   2 Ferricytochrome c + 2-Chloroethanol <=> 2 H+ + 2 Ferrocytochrome c + Chloroacetaldehyde  (system)
   Genes: PP_2679 or PP_2674

7. Chloroacetaldehyde:NAD+ oxidoreductase, EC 1.2.1.3
   H2O + NAD+ + Chloroacetaldehyde <=> NADH + H+ + Chloroacetic acid  (system)
   Genes: PP_2487 or PP_3646 or PP_1948 or PP_0708 or PP_5372 or PP_2694 or PP_5120 or PP_5258

Genes: PP_3970, PP_0328, PP_1616, PP_3839, PP_5210, PP_2803, PP_2682, PP_2049, PP_2426, PP_4760, PP_2487, PP_3646, PP_1948, PP_0708, PP_5372, PP_2694, PP_5120, PP_5258, PP_2679, PP_2674